Glutathione metabolism in Staphylococcus aureus subsp aureus TCH130
Subsystem of AGORA2 Staphylococcus aureus subsp aureus TCH130, a genome-scale metabolic model of Staphylococcus aureus subsp aureus TCH130, version 2.01. It holds 6 reactions and 4 genes.

reaction | equation | compartment | EC | gene rule | PMID
5GLUP5T1: (5-Glutamyl)-peptide:amino-acid 5-glutamyltransferase | L-3-Cyanoalanine + L-glutamate + H+ <-> gamma-Glutamyl-beta-cyanoalanine + H2O | cytosol | 2.3.2.2 | HMPREF0774_RS15485 | -
5GLUP5T2: (5-Glutamyl)-peptide:amino-acid 5-glutamyltransferase | L-3-Cyanoalanine + L-glutamate + 2 H+ -> gamma-Glutamyl-3-aminopropiononitrile + CO2 + H2O | cytosol | 2.3.2.2 | HMPREF0774_RS15485 | -
AMPTASECG: Alanyl Aminopeptidase (Cys-Gly) | L-cysteinylglycine + H2O -> L-cysteine + Glycine | cytosol | 3.4.11.1, 3.4.11.2, 3.4.11.23, 3.4.13.-, 3.4.13.18 | HMPREF0774_RS15725 or HMPREF0774_RS10930 or HMPREF0774_RS08040 | -
GLUCYS: Gamma-Glutamylcysteine Synthetase | ATP + L-cysteine + L-glutamate -> ADP + gamma-L-Glutamyl-L-cysteine + H+ + phosphate | cytosol | 6.3.2.2 | - | -
GTHS: Glutathione Synthetase | ATP + gamma-L-Glutamyl-L-cysteine + Glycine -> ADP + Reduced glutathione + H+ + phosphate | cytosol | 6.3.2.3 | - | -
GGTA: Gamma-glutamyltransferase | L-cysteinylglycine + L-glutamate -> Reduced glutathione + H2O | cytosol | 2.3.2.2 | HMPREF0774_RS15485 | -